AGORA2 Gardnerella vaginalis 14019 MetR: Tyrosine metabolism
Organism: Gardnerella vaginalis 14019 MetR
3 reactions and 4 genes.
Reactions are grouped by the subsystem they have in other AGORA2 strains.

1. Arogenate dehydrogenase (NAD+) (L_AROND), EC 1.3.1.43
   L-Arogenate + NAD+ <=> CO2 + NADH + L-tyrosine  (cytoplasm)
   Genes: AM507_RS02235

2. Arogenate dehydrogenase (NADP+) (L_ARONR), EC 1.3.1.78
   L-Arogenate + NADP+ <=> CO2 + NADPH + L-tyrosine  (cytoplasm)
   Genes: AM507_RS02235

3. Tyrosine Transaminase (TYRTA), EC 2.6.1.1, 2.6.1.5, 2.6.1.57, 2.6.1.9
   2-Oxoglutarate + L-tyrosine <=> 3-(4-hydroxyphenyl)pyruvate + L-glutamate  (cytoplasm)
   Genes: AM507_RS06195 or AM507_RS02565 or (unknown gene and AM507_RS01335)